EMBL GEMs Clostridium tyrobutyricum KCTC 5387: Alternate Carbon Metabolism
Organism: Clostridium tyrobutyricum KCTC 5387
65 reactions and 55 genes.
The model file names no subsystems; reactions are grouped by the subsystem or pathway that their identifiers have in BiGG, VMH, KEGG or MetaCyc, so a group may be only a fragment of its pathway.

1. 2-dehydro-D-gluconate reductase (NADH) (2DGLCNRx)
   H+ + NADH + 2-Dehydro-D-gluconate => D-Gluconate + NAD+  (cytosol)
   Genes: CTK_RS06085

2. 5-dehydro-D-gluconate reductase (5DGLCNR), EC 1.1.1.69
   5-Dehydro-D-gluconate + H+ + NADPH <=> D-Gluconate + NADP+  (cytosol)
   Genes: WP_017895932.1

3. 2-dehydro-D-gluconate reductase (NADPH) (2DGLCNRy), EC 1.1.1.215
   H+ + NADPH + 2-Dehydro-D-gluconate => D-Gluconate + NADP+  (cytosol)
   Genes: CTK_RS06085

4. Alcohol dehydrogenase (glycerol) (ALCD19), EC 1.1.1.72
   D-Glyceraldehyde + H+ + NADH <=> Glycerol + NAD+  (cytosol)
   Genes: CTK_RS02625 or (WP_017894608.1 and CTK_RS01675)

5. Glycerol dehydrogenase (GLYCDx), EC 1.1.1.6
   Glycerol + NAD+ => Dihydroxyacetone + H+ + NADH  (cytosol)
   Genes: CTK_RS10745 or CTK_RS01705

6. Glycerol kinase (GLYK), EC 2.7.1.30
   ATP + Glycerol => ADP + Glycerol 3-phosphate + H+  (cytosol)
   Genes: glpK

7. Glycerol-3-phosphate dehydrogenase (NADP) (G3PD2), EC 1.1.1.94
   Glycerol 3-phosphate + NADP+ <=> Dihydroxyacetone phosphate + H+ + NADPH  (cytosol)
   Genes: CTK_RS08890 or CTK_RS10040

8. Tagatose-bisphosphate aldolase (TGBPA), EC 4.1.2.40
   D-Tagatose 1,6-biphosphate <=> Dihydroxyacetone phosphate + Glyceraldehyde 3-phosphate  (cytosol)

9. Glycerol-3-phosphatase (G3PT), EC 3.1.3.21
   Glycerol 3-phosphate + H2O => Glycerol + Phosphate  (cytosol)
   Genes: CTK_RS01995

10. Alcohol dehydrogenase (butanol) (ALCD4), EC 1.1.1, 1.1.1.-
   NAD+ + Butanol <=> Butanal + H+ + NADH  (cytosol)
   Genes: CTK_RS02625

11. Allantoate amidohydrolase (ALLTAMH), EC 3.5.3.9
   Allantoate + 2 H+ + 2 H2O => CO2 + 2 Ammonium + (-)-Ureidoglycolate  (cytosol)

12. N-acetyl-D-mannosamine kinase (AMANK), EC 2.7.1.60
   N-Acetyl-D-mannosamine + ATP => N-Acetyl-D-mannosamine 6-phosphate + ADP + H+  (cytosol)
   Genes: hprK

13. N-acetylmannosamine 6-phosphate epimerase (AMANAPEr), EC 5.1.3.9
   N-Acetyl-D-mannosamine 6-phosphate <=> N-Acetyl-D-glucosamine 6-phosphate  (cytosol)

14. L-fucose isomerase (ARABDI), EC 5.3.1.3
   D Arabinose <=> D-Ribulose  (cytosol)
   Genes: mutS

15. Arginine deiminase (ARGDr), EC 3.5.3.6
   L-Arginine + H2O => L-Citrulline + Ammonium  (cytosol)
   Genes: CTK_RS03005 or CTK_RS01645

16. 3,5-cyclic-nucleotide phosphodiesterase (CDGUNPD)
   H2O + Cyclic diguanosine monophosphate => H+ + 5-Phosphoguanylyl(3->5)guanosine  (cytosol)
   Genes: CTK_RS08945 or WP_017751892.1 or CTK_RS02830 or CTK_RS03095 or CTK_RS09940 or CTK_RS06900

17. Beta-fructofuranosidase (FFSD), EC 3.2.1.26
   H2O + Sucrose 6-phosphate => D-Fructose + D-Glucose 6-phosphate  (cytosol)
   Genes: WP_017751644.1

18. Hexokinase (D-fructose:ATP) (HEX7), EC 2.7.1.4
   ATP + D-Fructose => ADP + D-Fructose 6-phosphate + H+  (cytosol)
   Genes: CTK_RS01385

19. D-fructose 6-phosphate phosphatase (F6PP)
   D-Fructose 6-phosphate + H2O => D-Fructose + Phosphate  (cytosol)
   Genes: CTK_RS01995

20. Xylose isomerase (XYLI2), EC 5.3.1.5
   D-Glucose <=> D-Fructose  (cytosol)
   Genes: xylA

21. Mannitol-1-phosphate 5-dehydrogenase (M1PD), EC 1.1.1.17
   D-Mannitol 1-phosphate + NAD+ <=> D-Fructose 6-phosphate + H+ + NADH  (cytosol)
   Genes: CTK_RS02605

22. Mannose-6-phosphate isomerase (MAN6PI), EC 5.3.1.8
   D-Mannose 6-phosphate <=> D-Fructose 6-phosphate  (cytosol)
   Genes: CTK_RS13575 or CTK_RS06100

23. Phosphoglucomutase (PGMT), EC 5.4.2.5
   D-Glucose 1-phosphate <=> D-Glucose 6-phosphate  (cytosol)
   Genes: gpmI or CTK_RS14480

24. Alpha,alpha-trehalose-phosphate synthase (UDP-forming) (TRE6PS), EC 2.4.1.15
   D-Glucose 6-phosphate + UDPglucose => H+ + Alpha,alpha'-Trehalose 6-phosphate + UDP  (cytosol)

25. Formyl-CoA Transferase (FORCT), EC 2.8.3.16
   Formyl-CoA + Oxalate <=> Formate + Oxalyl-CoA  (cytosol)
   Genes: CTK_RS03320

26. Fructose-1-phosphate kinase (FRUK), EC 2.7.1.56
   ATP + D-Fructose 1-phosphate => ADP + D-Fructose 1,6-bisphosphate + H+  (cytosol)
   Genes: pfkB

27. Galactitol-1-phosphate dehydrogenase (GLTPD), EC 1.1.1.251, 1.1.1.
   Galactitol 1-phosphate + NAD+ <=> H+ + NADH + D-Tagatose 6-phosphate  (cytosol)

28. Phosphofructokinase (PFK_2), EC 2.7.1.56
   ATP + D-Tagatose 6-phosphate => ADP + H+ + D-Tagatose 1,6-biphosphate  (cytosol)
   Genes: pfkA or pfkA

29. 3-hydroxyadipyl-CoA dehydrogenase (NAD+) (HADPCOADH3), EC 1.1.1.35
   (3S)-3-Hydroxyadipyl-CoA + NAD+ <=> H+ + NADH + 3-Oxoadipyl-CoA  (cytosol)

30. Hydroxypyruvate reductase (NADH) (HPYRRx), EC 1.1.1.81
   H+ + Hydroxypyruvate + NADH => (R)-Glycerate + NAD+  (cytosol)
   Genes: CTK_RS06085 or CTK_RS01430 or CTK_RS10510

31. Hydroxypyruvate reductase (NADPH) (HPYRRy), EC 1.1.1.81
   H+ + Hydroxypyruvate + NADPH => (R)-Glycerate + NADP+  (cytosol)
   Genes: CTK_RS06085

32. Ketoinositol reductase (INOSR)
   Myo-Inositol + NADP+ <=> H+ + NADPH + 2-Inosose  (cytosol)
   Genes: CTK_RS03600 or iolG

33. Lacaldehyde reductase (S-propane-1,2-diol forming) (LCARS), EC 1.1.1.77
   H+ + L-Lactaldehyde + NADH <=> (S)-Propane-1,2-diol + NAD+  (cytosol)
   Genes: CTK_RS06025

34. 2-Oxobutanoate formate lyase (OBTFL), EC 2.3.1.54
   2-Oxobutanoate + CoA => Formate + Propanoyl-CoA  (cytosol)
   Genes: pflA and pflB

35. Pyruvate synthase (POR3b)
   2-Oxobutanoate + CoA + Ferredoxin (oxidized form 4:2) <=> CO2 + H+ + Propanoyl-CoA + Ferredoxin (reduced form 4:2)  (cytosol)

36. 4-methyl-2-oxopentaoate dehydrogenase (ferredoxin) (VOR1b)
   4-Methyl-2-oxopentanoate + CoA + Ferredoxin (oxidized form 4:2) <=> CO2 + H+ + Isovaleryl-CoA + Ferredoxin (reduced form 4:2)  (cytosol)

37. 3-oxoacid CoA-transferase (Succinyl-CoA: 3-methylbutanoate) (OCOAT2r)
   Succinyl-CoA + 3-Methylbutanoic acid <=> Succinate + Isovaleryl-CoA  (cytosol)
   Genes: CTK_RS03145 or WP_026142617.1

38. Phosphate acetyltransferase (PTA2), EC 2.3.1.8
   Phosphate + Propanoyl-CoA => CoA + Propanoyl phosphate  (cytosol)
   Genes: pta

39. Propionate kinase (PPAKr), EC 2.7.2.15
   ADP + Propanoyl phosphate <=> ATP + Propionate (n-C3:0)  (cytosol)
   Genes: CTK_RS08750

40. Acetate-CoA ligase (ADP-forming) (ACCOAL), EC 6.2.1.13
   ATP + CoA + Propionate (n-C3:0) => ADP + Phosphate + Propanoyl-CoA  (cytosol)

41. Phenylacetate-CoA ligase (PACCOAL), EC 6.2.1.30
   ATP + CoA + Phenylacetic acid => AMP + Phenylacetyl-CoA + Diphosphate  (cytosol)
   Genes: CTK_RS08220

42. Phosphoglycolate phosphatase (PGLYCP), EC 3.1.3.18
   2-Phosphoglycolate + H2O => Glycolate + Phosphate  (cytosol)
   Genes: CTK_RS01395 or CTK_RS13275 or CTK_RS02240

43. Phosphomannomutase (PMANM), EC 5.4.2.8
   D-Mannose 1-phosphate <=> D-Mannose 6-phosphate  (cytosol)
   Genes: CTK_RS04180 or CTK_RS06100

44. Mannose 6-phosphate phosphatase (MN6PP)
   H2O + D-Mannose 6-phosphate => D-Mannose + Phosphate  (cytosol)
   Genes: CTK_RS01995

45. Hexokinase (D-mannose:ATP) (HEX4), EC 2.7.1.7
   ATP + D-Mannose => ADP + H+ + D-Mannose 6-phosphate  (cytosol)

46. Phosphopentomutase (PPM), EC 5.4.2, 5.4.2.2, 5.4.2.7
   Alpha-D-Ribose 1-phosphate <=> Alpha-D-Ribose 5-phosphate  (cytosol)
   Genes: deoB

47. Ribose 5-phosphate phosphatase (R5PP)
   H2O + Alpha-D-Ribose 5-phosphate => Phosphate + D-Ribose  (cytosol)
   Genes: CTK_RS01995

48. Ribokinase (RBK), EC 2.7.1.15
   ATP + D-Ribose => ADP + H+ + Alpha-D-Ribose 5-phosphate  (cytosol)

49. Phosphopentomutase 2 (deoxyribose) (PPM2), EC 5.4.2.7
   2-Deoxy-D-ribose 1-phosphate <=> 2-Deoxy-D-ribose 5-phosphate  (cytosol)
   Genes: deoB

50. Sucrose hydrolyzing enzyme (SUCR), EC 3.2.1.48
   H2O + Sucrose => D-Fructose + D-Glucose  (cytosol)
   Genes: WP_017751644.1

51. UDPglucose 4-epimerase (UDPG4E), EC 5.1.3.2
   UDPglucose <=> UDPgalactose  (cytosol)
   Genes: CTK_RS04195 or galE

52. Xylose isomerase (XYLI1), EC 5.3.1.5
   D-Xylose <=> D-Xylulose  (cytosol)
   Genes: xylA

53. Xylulokinase (XYLK), EC 2.7.1.17
   ATP + D-Xylulose => ADP + H+ + D-Xylulose 5-phosphate  (cytosol)
   Genes: xylB

54. L-ribulose-phosphate 4-epimerase (RBP4E), EC 5.1.3.4
   L-Ribulose 5-phosphate <=> D-Xylulose 5-phosphate  (cytosol)
   Genes: CTK_RS11375

55. L-xylulokinase (XYLK2), EC 2.7.1.53
   ATP + L-Xylulose => ADP + H+ + L-Xylulose 5-phosphate  (cytosol)

56. L-xylulose 5-phosphate 3-epimerase (X5PL3E), EC 5.1.3.22
   L-Xylulose 5-phosphate => L-Ribulose 5-phosphate  (cytosol)
   Genes: CTK_RS11375

57. Amylomaltase (maltotriose) (AMALT1), EC 2.4.1.25
   Maltose + Maltotriose => D-Glucose + Maltotetraose  (cytosol)
   Genes: WP_017894616.1

58. Amylomaltase (maltotetraose) (AMALT2), EC 2.4.1.25
   Maltose + Maltotetraose => D-Glucose + Maltopentaose  (cytosol)
   Genes: WP_017894616.1

59. Amylomaltase (maltopentaose) (AMALT3), EC 2.4.1.25
   Maltose + Maltopentaose => D-Glucose + Maltohexaose  (cytosol)
   Genes: WP_017894616.1

60. Amylomaltase (maltohexaose) (AMALT4), EC 2.4.1.25
   Maltose + Maltohexaose => D-Glucose + Maltoheptaose  (cytosol)
   Genes: WP_017894616.1

61. Maltodextrin glucosidase (maltoheptaose) (MLTG5), EC 3.2.1.20
   H2O + Maltoheptaose => D-Glucose + Maltohexaose  (cytosol)
   Genes: CTK_RS14590

62. Maltodextrin glucosidase (maltohexaose) (MLTG4), EC 3.2.1.20
   H2O + Maltohexaose => D-Glucose + Maltopentaose  (cytosol)
   Genes: CTK_RS14590

63. Maltodextrin glucosidase (maltopentaose) (MLTG3), EC 3.2.1.74
   H2O + Maltopentaose => D-Glucose + Maltotetraose  (cytosol)
   Genes: CTK_RS14590

64. Maltodextrin glucosidase (maltotetraose) (MLTG2)
   H2O + Maltotetraose => D-Glucose + Maltotriose  (cytosol)
   Genes: CTK_RS14590

65. Maltodextrin glucosidase (maltotriose) (MLTG1), EC 3.2.1.20
   H2O + Maltotriose => D-Glucose + Maltose  (cytosol)
   Genes: CTK_RS14590

Genes: CTK_RS06085, WP_017895932.1, CTK_RS02625, WP_017894608.1, CTK_RS01675, WP_017894616.1, hprK, mutS, CTK_RS03005, CTK_RS01645, CTK_RS08945, WP_017751892.1, CTK_RS02830, CTK_RS03095, CTK_RS09940, CTK_RS06900, CTK_RS01995, WP_017751644.1, CTK_RS03320, pfkB, CTK_RS08890, CTK_RS10040, CTK_RS10745, CTK_RS01705, glpK, CTK_RS01385, CTK_RS01430, CTK_RS10510, CTK_RS03600, iolG, CTK_RS06025, CTK_RS02605, CTK_RS13575, CTK_RS06100, CTK_RS14590, pflA, pflB, CTK_RS03145, WP_026142617.1, CTK_RS08220, pfkA, CTK_RS01395, CTK_RS13275, CTK_RS02240, gpmI, CTK_RS14480, CTK_RS04180, CTK_RS08750, deoB, pta, CTK_RS11375, CTK_RS04195, galE, xylA, xylB